# Cardiolipin Biosynthesis CL(a-13:0/i-12:0/i-17:0/i-16:0) (SMP0045464, PW046370)

Organism: Homo sapiens
Category: Metabolite Pathway / Disease

## Summary
Cardiolipin (CL) is an important component of the inner mitochondrial membrane where it constitutes about 20% of the total lipid composition. It is essential for the optimal function of numerous enzymes that are involved in mitochondrial energy metabolism. (Wikipedia) Cardiolipin biosynthesis occurs mainly in the mitochondria, but there also exists an alternative synthesis route for CDP-diacylglycerol that takes place in the endoplasmic reticulum. This second route may supplement this pathway. All membrane-localized enzymes are coloured dark green in the image. First, dihydroxyacetone phosphate (or glycerone phosphate) from glycolysis is used by the cytosolic enzyme glycerol-3-phosphate dehydrogenase [NAD(+)] to synthesize sn-glycerol 3-phosphate. Second, the mitochondrial outer membrane enzyme glycerol-3-phosphate acyltransferase esterifies an acyl-group to the sn-1 position of sn-glycerol 3-phosphate to form 1-acyl-sn-glycerol 3-phosphate (lysophosphatidic acid or LPA). Third, the enzyme 1-acyl-sn-glycerol-3-phosphate acyltransferase converts LPA into phosphatidic acid (PA or 1,2-diacyl-sn-glycerol 3-phosphate) by esterifying an acyl-group to the sn-2 position of the glycerol backbone. PA is then transferred to the inner mitochondrial membrane to continue cardiolipin synthesis. Fourth, magnesium-dependent phosphatidate cytidylyltransferase catalyzes the conversion of PA into CDP-diacylglycerol. Fifth, CDP-diacylglycerol--glycerol-3-phosphate 3-phosphatidyltransferase synthesizes phosphatidylglycerophosphate (PGP). Sixth, phosphatidylglycerophosphatase and protein-tyrosine phosphatase dephosphorylates PGP to form phosphatidylglycerol (PG). Last, cardiolipin synthase catalyzes the synthesis of cardiolipin by transferring a phosphatidyl group from a second CDP-diacylglycerol to PG. It requires a divalent metal cation cofactor. Newly synthesized cardiolipins undergo remodeling, a process carried out by the enzyme tafazzin. A mutated tafazzin gene disrupts this post-synthetic remodeling and causes Barth syndrome (BTHS), an X-linked human disease (PMID: 16973164). BTHS patients seem to lack acyl specificity and consequently, many potential cardiolipin species can exist (PMID: 16226238).

## Proteins
Phosphatidate cytidylyltransferase 2 (CDS2, O95674); Cardiolipin synthase (CRLS1, Q9UJA2); CDP-diacylglycerol--glycerol-3-phosphate 3-phosphatidyltransferase, mitochondrial (PGS1, Q32NB8); Glycerol-3-phosphate acyltransferase 1, mitochondrial (GPAM, Q9HCL2); Glycerol-3-phosphate dehydrogenase [NAD(+)], cytoplasmic (GPD1, P21695); Phosphatidylglycerophosphatase and protein-tyrosine phosphatase 1 (PTPMT1, Q8WUK0); 1-acyl-sn-glycerol-3-phosphate acyltransferase epsilon (AGPAT5, Q9NUQ2)

## Metabolites
Anteisotridecanoyl-CoA; CDP-DG(a-13:0/i-12:0); CDP-DG(i-17:0/i-16:0); CL(a-13:0/i-12:0/i-17:0/i-16:0); Coenzyme A; Cytidine monophosphate; Cytidine triphosphate; Dihydroxyacetone phosphate; Glycerol 3-phosphate; Hydrogen Ion; Isododecanoyl-CoA; LPA(a-13:0/0:0); NAD; NADH; PA(a-13:0/i-12:0); PG(a-13:0/i-12:0); PGP(a-13:0/i-12:0); Phosphate; Pyrophosphate; Water

## Reactions and transport
1. NADH + Dihydroxyacetone phosphate + Hydrogen Ion => NAD + Glycerol 3-phosphate; enzyme: Glycerol-3-phosphate dehydrogenase [NAD(+)], cytoplasmic (GPD1)
2. Anteisotridecanoyl-CoA + Glycerol 3-phosphate => Coenzyme A + LPA(a-13:0/0:0); enzyme: Glycerol-3-phosphate acyltransferase 1, mitochondrial (GPAM)
3. Isododecanoyl-CoA + LPA(a-13:0/0:0) => Coenzyme A + PA(a-13:0/i-12:0); enzyme: 1-acyl-sn-glycerol-3-phosphate acyltransferase epsilon (AGPAT5)
4. PA(a-13:0/i-12:0) + Cytidine triphosphate => CDP-DG(a-13:0/i-12:0) + Pyrophosphate; enzyme: Phosphatidate cytidylyltransferase 2 (CDS2); EC 2.7.7.41
5. CDP-DG(a-13:0/i-12:0) + Glycerol 3-phosphate => Cytidine monophosphate + PGP(a-13:0/i-12:0); enzyme: CDP-diacylglycerol--glycerol-3-phosphate 3-phosphatidyltransferase, mitochondrial (PGS1); EC 2.7.8.5
6. Water + PGP(a-13:0/i-12:0) => PG(a-13:0/i-12:0) + Phosphate; enzyme: Phosphatidylglycerophosphatase and protein-tyrosine phosphatase 1 (PTPMT1)
7. CDP-DG(i-17:0/i-16:0) + PG(a-13:0/i-12:0) => Cytidine monophosphate + CL(a-13:0/i-12:0/i-17:0/i-16:0); enzyme: Cardiolipin synthase (CRLS1)

## Linked pathways
Glycolysis via Dihydroxyacetone phosphate

## References
PMID 16678169, PMID 21173190, PMID 22409430, PMID 18238778, PMID 16460752, PMID 24549054, PMID 7772607, PMID 14702039, PMID 17974005